One subsystem of bin17.mdl (vicru93/Community-scale-metabolic-modelling-in-AD), a genome-scale metabolic model of an organism or community that the file does not name: 10 reactions.
The model file names no subsystems; reactions are grouped by the subsystem or pathway that their identifiers have in BiGG, VMH, KEGG or MetaCyc, so a group may be only a fragment of its pathway.

- PRPP + ATP => Phosphoribosyl-ATP + PPi + H+ in the cytosol. 1-(5-phospho-D-ribosyl)-ATP:diphosphate phospho-alpha-D-ribosyl-transferase (EC 2.4.2.17), no gene assigned. Rhea 18476; KEGG R01071; MetaNetX MNXR96132, MNXR139023.
- H2O + Phosphoribosyl-ATP => PPi + 2 H+ + Phosphoribosyl-AMP in the cytosol. Phosphoribosyl-ATP pyrophosphohydrolase (EC 3.6.1.31), no gene assigned. Rhea 22831, 22829; KEGG R04035; MetaNetX MNXR103155, MNXR139237.
- Phosphoribosyl-AMP + H2O => phosphoribosylformiminoaicar-phosphate in the cytosol. 1-(5-phospho-D-ribosyl)-AMP 1,6-hydrolase (EC 3.5.4.19), no gene assigned. Rhea 20050, 20052; KEGG R04037; MetaNetX MNXR103154.
- H+ + phosphoribosylformiminoaicar-phosphate => phosphoribulosylformimino-AICAR-phosphate in the cytosol. N-(5'-Phospho-D-ribosylformimino)-5-amino-1- (5''-phospho-D-ribosyl)-4-imidazolecarboxamide ketol-isomerase (EC 5.3.1.16), no gene assigned. Rhea 15470, 15472; KEGG R04640; MetaNetX MNXR103169.
- L-Glutamine + phosphoribulosylformimino-AICAR-phosphate => D-erythro-imidazol-glycerol-phosphate + AICAR + L-Glutamate + 2 H+ in the cytosol. Imidazole-glycerol-3-phosphate synthase (EC 2.4.2.-, 4.3.2.10, 4.1.3.-), no gene assigned. Rhea 24796, 24795; KEGG R04558; MetaNetX MNXR100811.
- imidazole acetol-phosphate + L-Glutamate => L-histidinol-phosphate + 2-Oxoglutarate in the cytosol. 5-Amino-2-oxopentanoate:2-oxoglutarate aminotransferase (EC 2.6.1.9), no gene assigned. Rhea 23747; KEGG R03243; MetaNetX MNXR95852.
- H2O + L-histidinol-phosphate => L-Histidinol + Phosphate in the cytosol. L-Histidinol-phosphate phosphohydrolase (EC 3.1.3.15), no gene assigned. Rhea 14468, 14466; KEGG R03013; MetaNetX MNXR100642.
- NAD + L-Histidinol => L-Histidinal + NADH + H+ in the cytosol. L-Histidinol:NAD+ oxidoreductase (EC 1.1.1.23), no gene assigned. Rhea 33800, 33802; KEGG R03012; MetaNetX MNXR107887.
- H2O + NAD + L-Histidinal => NADH + 2 H+ + L-Histidine in the cytosol. L-Histidinal:NAD+ oxidoreductase (EC 1.1.1.23), no gene assigned. Rhea 33806, 33804; KEGG R01163; MetaNetX MNXR106847.
- D-erythro-imidazol-glycerol-phosphate => H2O + imidazole acetol-phosphate in the cytosol. D-erythro-1-(Imidazol-4-yl)glycerol 3-phosphate hydro-lyase (EC 4.2.1.19), no gene assigned. Rhea 11041, 11043; KEGG R03457; MetaNetX MNXR100813.

Subsystem: Histidine metabolism